A KEGG organism pathway
Organism: Sporosarcina sp. ANT_H38 (Prokaryotes > Bacteria > Bacilli > Sporosarcina)
Genes are placed on KEGG's reference pathway by orthology. The organism may not use every step.
Only part of this genome's gene assignments is listed here.

[Reaction sequence 1]
1) ADP => dADP. dADP + Thioredoxin disulfide + H2O <=> Thioredoxin + ADP (R02017, EC 1.17.4.1). Catalysed by ribonucleoside-diphosphate reductase alpha chain: nrdA (GGGNBK_03005); ribonucleoside-diphosphate reductase beta chain: nrdB (GGGNBK_03015).
2) dADP <=> dATP. ATP + dADP <=> ADP + dATP (R01137, EC 2.7.4.6). Catalysed by nucleoside-diphosphate kinase: ndk (GGGNBK_09945).
3) New starting compound: GDP => dGDP. dGDP + Thioredoxin disulfide + H2O <=> GDP + Thioredoxin (R02019, EC 1.17.4.1). Catalysed by ribonucleoside-diphosphate reductase alpha chain: nrdA; ribonucleoside-diphosphate reductase beta chain: nrdB.
4) dGDP <=> dGTP. ATP + dGDP <=> ADP + dGTP (R01857, EC 2.7.4.6). Catalysed by nucleoside-diphosphate kinase: ndk.
5) New starting compound: CDP => dCDP. dCDP + Thioredoxin disulfide + H2O <=> Thioredoxin + CDP (R02024, EC 1.17.4.1). Catalysed by ribonucleoside-diphosphate reductase alpha chain: nrdA; ribonucleoside-diphosphate reductase beta chain: nrdB.
6) dCDP <=> dCTP. ATP + dCDP <=> ADP + dCTP (R02326, EC 2.7.4.6). Catalysed by nucleoside-diphosphate kinase: ndk.
7) New starting compound: UDP <=> dUDP. dUDP + Thioredoxin disulfide + H2O <=> Thioredoxin + UDP (R02018, EC 1.17.4.1). Catalysed by ribonucleoside-diphosphate reductase alpha chain: nrdA; ribonucleoside-diphosphate reductase beta chain: nrdB.
8) dUDP <=> dUTP. ATP + dUDP <=> ADP + dUTP (R02331, EC 2.7.4.6). Catalysed by nucleoside-diphosphate kinase: ndk.

[Reaction sequence 2]
1) IMP => Xanthosine 5'-phosphate. IMP + NAD+ + H2O <=> Xanthosine 5'-phosphate + NADH + H+ (R01130, EC 1.1.1.205). Catalysed by IMP dehydrogenase: guaB (GGGNBK_01370).
2) Xanthosine 5'-phosphate => GMP. ATP + Xanthosine 5'-phosphate + Ammonia <=> AMP + Diphosphate + GMP (R01230, EC 6.3.5.2). Catalysed by GMP synthase (glutamine-hydrolysing): guaA (GGGNBK_20960). Alternatively: ATP + Xanthosine 5'-phosphate + L-Glutamine + H2O <=> AMP + Diphosphate + GMP + L-Glutamate (R01231, EC 6.3.5.2). Catalysed by GMP synthase (glutamine-hydrolysing): guaA.
3) GMP <=> GDP. ATP + GMP <=> ADP + GDP (R00332, EC 2.7.4.8). Catalysed by guanylate kinase: gmk (GGGNBK_07550).
4) GDP <=> GTP. ATP + GDP <=> ADP + GTP (R00330, EC 2.7.4.6). Catalysed by nucleoside-diphosphate kinase: ndk.

[Reaction sequence 3]
1) UMP <=> UDP. ATP + UMP <=> ADP + UDP (R00158, EC 2.7.4.22). Catalysed by uridylate kinase: pyrH (GGGNBK_07985).
2) UDP <=> UTP. ATP + UDP <=> ADP + UTP (R00156, EC 2.7.4.6). Catalysed by nucleoside-diphosphate kinase: ndk.
3) UTP => CTP. ATP + UTP + Ammonia <=> ADP + Orthophosphate + CTP (R00571, EC 6.3.4.2). Catalysed by CTP synthase: pyrG (GGGNBK_03690). Alternatively: ATP + UTP + L-Glutamine + H2O <=> ADP + Orthophosphate + CTP + L-Glutamate (R00573, EC 6.3.4.2). Catalysed by CTP synthase: pyrG.
4) CTP <=> CDP. ATP + CDP <=> ADP + CTP (R00570, EC 2.7.4.6). Catalysed by nucleoside-diphosphate kinase: ndk.

[Reaction sequence 4 (genes listed for only part of it)]
1) UDP <=> dUDP. Reaction R02018 (nrdA, nrdB), as in step 7 of reaction sequence 1.
2) dUDP <=> dUTP. Reaction R02331 (ndk), as in step 8 of reaction sequence 1.
3) dUTP => dUMP. Reaction R02100.
4) dUMP => dTMP. dUMP + 5,10-Methylenetetrahydrofolate <=> Dihydrofolate + dTMP (R02101, EC 2.1.1.45). Catalysed by thymidylate synthase: thyA (GGGNBK_11470).
5) dTMP => dTDP. ATP + dTMP <=> ADP + dTDP (R02094, EC 2.7.4.9). Catalysed by dTMP kinase: tmk (GGGNBK_01515).
6) dTDP <=> dTTP. ATP + dTDP <=> ADP + dTTP (R02093, EC 2.7.4.6). Catalysed by nucleoside-diphosphate kinase: ndk.

[Reaction sequence 5 (genes listed for only part of it)]
1) IMP => N6-(1,2-Dicarboxyethyl)-AMP. Reaction R01135.
2) N6-(1,2-Dicarboxyethyl)-AMP => AMP. Reaction R01083.
3) AMP <=> ADP. ATP + AMP <=> 2 ADP (R00127, EC 2.7.4.3). Catalysed by adenylate kinase: adk (GGGNBK_22920).
4) ADP <=> ATP. ATP + NDP <=> ADP + Nucleoside triphosphate (R00331, EC 2.7.4.6). Catalysed by nucleoside-diphosphate kinase: ndk.

[Further reactions]
  Adenosine => Inosine. Adenosine + H2O <=> Inosine + Ammonia (R01560, EC 3.5.4.4). Catalysed by purine-nucleoside/S-methyl-5'-thioadenosine phosphorylase / adenosine deaminase: pgeF (GGGNBK_01010).
  Inosine <=> Hypoxanthine. Inosine + Orthophosphate <=> Hypoxanthine + alpha-D-Ribose 1-phosphate (R01863, EC 2.4.2.1). Catalysed by purine-nucleoside phosphorylase: xapA (GGGNBK_02235); purine-nucleoside phosphorylase: deoD (GGGNBK_04535), deoD (GGGNBK_11510); purine-nucleoside/S-methyl-5'-thioadenosine phosphorylase / adenosine deaminase: pgeF.
  Guanosine <=> Guanine. Guanosine + Orthophosphate <=> Guanine + alpha-D-Ribose 1-phosphate (R02147, EC 2.4.2.1). Catalysed by purine-nucleoside phosphorylase: xapA; purine-nucleoside phosphorylase: deoD; purine-nucleoside/S-methyl-5'-thioadenosine phosphorylase / adenosine deaminase: pgeF.
  Adenine <=> AMP. AMP + Diphosphate <=> Adenine + 5-Phospho-alpha-D-ribose 1-diphosphate (R00190, EC 2.4.2.7). Catalysed by adenine phosphoribosyltransferase: apt (GGGNBK_14470).
  Adenine => Hypoxanthine. Adenine + H2O <=> Hypoxanthine + Ammonia (R01244, EC 3.5.4.2). Catalysed by adenine deaminase: adeC (GGGNBK_20850).
  Hypoxanthine => IMP. IMP + Diphosphate <=> Hypoxanthine + 5-Phospho-alpha-D-ribose 1-diphosphate (R01132, EC 2.4.2.8). Catalysed by hypoxanthine phosphoribosyltransferase: hpt (GGGNBK_01905).
  GMP => IMP. IMP + Ammonia + NADP+ <=> GMP + NADPH + H+ (R01134, EC 1.7.1.7). Catalysed by GMP reductase: guaC (GGGNBK_11010).
  Deoxyguanosine => dGMP. ATP + Deoxyguanosine <=> ADP + dGMP (R01967, EC 2.7.1.113). Catalysed by deoxyguanosine kinase: dck (GGGNBK_01410).
  Deoxyguanosine <=> Guanine. Deoxyguanosine + Orthophosphate <=> Guanine + 2-Deoxy-D-ribose 1-phosphate (R01969, EC 2.4.2.1). Catalysed by purine-nucleoside phosphorylase: xapA; purine-nucleoside phosphorylase: deoD.
  Guanine => GMP. GMP + Diphosphate <=> Guanine + 5-Phospho-alpha-D-ribose 1-diphosphate (R01229, EC 2.4.2.22, 2.4.2.8). Catalysed by hypoxanthine phosphoribosyltransferase: hpt; xanthine phosphoribosyltransferase: apt (GGGNBK_09600).
  dGMP <=> dGDP. ATP + dGMP <=> ADP + dGDP (R02090, EC 2.7.4.8). Catalysed by guanylate kinase: gmk.
  Uracil => UMP. UMP + Diphosphate <=> Uracil + 5-Phospho-alpha-D-ribose 1-diphosphate (R00966, EC 2.4.2.9). Catalysed by uracil phosphoribosyltransferase: upp (GGGNBK_03795); pyrimidine operon attenuation protein / uracil phosphoribosyltransferase: pyrR (GGGNBK_07440).
  Uridine => UMP. ATP + Uridine <=> ADP + UMP (R00964, EC 2.7.1.48). Catalysed by uridine kinase: GGGNBK_05305, udk (GGGNBK_14350).
  Uridine => UMP. GTP + Uridine <=> GDP + UMP (R00968, EC 2.7.1.48). Catalysed by uridine kinase: GGGNBK_05305, udk.
  Uridine <=> Uracil. Uridine + Orthophosphate <=> Uracil + alpha-D-Ribose 1-phosphate (R01876, EC 2.4.2.2). Catalysed by pyrimidine-nucleoside phosphorylase: deoA (GGGNBK_09705).
  Cytidine => CMP. ATP + Cytidine <=> ADP + CMP (R00513, EC 2.7.1.48). Catalysed by uridine kinase: GGGNBK_05305, udk.
  CMP <=> CDP. ATP + CMP <=> ADP + CDP (R00512, EC 2.7.4.25). Catalysed by CMP/dCMP kinase: cmk (GGGNBK_09875).
  Cytidine => CMP. GTP + Cytidine <=> GDP + CMP (R00517, EC 2.7.1.48). Catalysed by uridine kinase: GGGNBK_05305, udk.
  Cytidine => Uridine. Cytidine + H2O <=> Uridine + Ammonia (R01878, EC 3.5.4.5). Catalysed by cytidine deaminase: cdd (GGGNBK_14075).
  Cytidine <=> Cytosine. Cytidine + Orthophosphate <=> Cytosine + alpha-D-Ribose 1-phosphate (R02296, EC 2.4.2.2). Catalysed by pyrimidine-nucleoside phosphorylase: deoA.
  dCMP => dUMP. dCMP + H2O <=> dUMP + Ammonia (R01663, EC 3.5.4.12). Catalysed by dCMP deaminase: comE (GGGNBK_14275).
  dUMP => dUDP. ATP + dUMP <=> ADP + dUDP (R02098, EC 2.7.4.9). Catalysed by dTMP kinase: tmk.
  Deoxyuridine => dUMP. ATP + Deoxyuridine <=> ADP + dUMP (R02099, EC 2.7.1.21). Catalysed by thymidine kinase: tdk (GGGNBK_03735).
  Deoxycytidine => dCMP. ATP + Deoxycytidine <=> ADP + dCMP (R01666, EC 2.7.1.74). Catalysed by deoxyadenosine/deoxycytidine kinase: dck (GGGNBK_01415).
  dCMP <=> dCDP. ATP + dCMP <=> ADP + dCDP (R01665, EC 2.7.4.25). Catalysed by CMP/dCMP kinase: cmk.
  Deoxycytidine => Deoxyuridine. Deoxycytidine + H2O <=> Deoxyuridine + Ammonia (R02485, EC 3.5.4.5). Catalysed by cytidine deaminase: cdd.
  Thymidine => dTMP. ATP + Thymidine <=> ADP + dTMP (R01567, EC 2.7.1.21). Catalysed by thymidine kinase: tdk.
  Thymidine <=> Thymine. Thymidine + Orthophosphate <=> Thymine + 2-Deoxy-D-ribose 1-phosphate (R01570, EC 2.4.2.2). Catalysed by pyrimidine-nucleoside phosphorylase: deoA.
  Adenosine <=> Adenine. Adenosine + Orthophosphate <=> Adenine + alpha-D-Ribose 1-phosphate (R01561, EC 2.4.2.1). Catalysed by purine-nucleoside phosphorylase: xapA; purine-nucleoside phosphorylase: deoD; purine-nucleoside/S-methyl-5'-thioadenosine phosphorylase / adenosine deaminase: pgeF.
  Xanthine => Xanthosine 5'-phosphate. Xanthosine 5'-phosphate + Diphosphate <=> Xanthine + 5-Phospho-alpha-D-ribose 1-diphosphate (R02142, EC 2.4.2.22, 2.4.2.8). Catalysed by hypoxanthine phosphoribosyltransferase: hpt; xanthine phosphoribosyltransferase: apt.
  Xanthosine <=> Xanthine. Xanthosine + Orthophosphate <=> Xanthine + alpha-D-Ribose 1-phosphate (R02297, EC 2.4.2.1). Catalysed by purine-nucleoside phosphorylase: xapA; purine-nucleoside phosphorylase: deoD.
  XTP => Xanthosine 5'-phosphate. XTP + H2O <=> Xanthosine 5'-phosphate + Diphosphate (R02720, EC 3.6.1.66). Catalysed by XTP/dITP diphosphohydrolase: rdgB (GGGNBK_15120).
  dIDP <=> dITP. ATP + dIDP <=> ADP + dITP (R03530, EC 2.7.4.6). Catalysed by nucleoside-diphosphate kinase: ndk.
  dITP => 2'-Deoxyinosine 5'-phosphate. dITP + H2O <=> 2'-Deoxyinosine 5'-phosphate + Diphosphate (R03531, EC 3.6.1.66). Catalysed by XTP/dITP diphosphohydrolase: rdgB.
  Deoxyinosine <=> Hypoxanthine. Deoxyinosine + Orthophosphate <=> Hypoxanthine + 2-Deoxy-D-ribose 1-phosphate (R02748, EC 2.4.2.1). Catalysed by purine-nucleoside phosphorylase: xapA; purine-nucleoside phosphorylase: deoD.
  IDP <=> ITP. ATP + IDP <=> ADP + ITP (R00722, EC 2.7.4.6). Catalysed by nucleoside-diphosphate kinase: ndk.
  dAMP <=> dADP. ATP + dAMP <=> ADP + dADP (R01547, EC 2.7.4.3). Catalysed by adenylate kinase: adk.
  Deoxyadenosine => dAMP. ATP + Deoxyadenosine <=> ADP + dAMP (R02089, EC 2.7.1.76). Catalysed by deoxyadenosine/deoxycytidine kinase: dck.
  Deoxyadenosine <=> Adenine. Deoxyadenosine + Orthophosphate <=> Adenine + 2-Deoxy-D-ribose 1-phosphate (R02557, EC 2.4.2.1). Catalysed by purine-nucleoside phosphorylase: xapA; purine-nucleoside phosphorylase: deoD.

Name of this pathway: Nucleotide metabolism - Sporosarcina sp. ANT_H38
KEGG pathway spoh01232
Class: Pathway map

[Modules complete in this genome]
  Guanine ribonucleotide biosynthesis, IMP => GDP,GTP (M00050)
  Pyrimidine ribonucleotide biosynthesis, UMP => UDP/UTP,CDP/CTP (M00052)
  Deoxyribonucleotide biosynthesis, ADP/GDP/CDP/UDP => dATP/dGTP/dCTP/dUTP (M00053)
